YL2 (AGStecher/OMM12-Resource): fatty acid alpha-oxidation II
Organism: Bifidobacterium animalis
57 reactions and 5 genes.

reaction | equation | compartment | EC | gene rule | PMID
rxn00196_c0: 2,5-dioxopentanoate:NADP+ 5-oxidoreductase | H2O + NADP + 2,5-Dioxopentanoate ⇌ 2 H+ + 2-Oxoglutarate + NADPH | cytosol | 1.2.1.3, 1.1.1.70 | QQQ90558_1 | -
rxn00506_c0: Acetaldehyde:NAD+ oxidoreductase | H2O + NAD + Acetaldehyde → 2 H+ + NADH + Acetate | cytosol | 1.2.1.3, 1.1.1.70 | QQQ90558_1 | -
rxn00653_c0: 3-aminopropanal:NAD+ oxidoreductase | 2 H+ + NADH + beta-Alanine ⇌ H2O + NAD + 3-Aminopropanal | cytosol | 1.2.1.3, 1.1.1.70 | QQQ90558_1 | -
rxn00873_c0: Butanoate:CoA ligase (AMP-forming) | ATP + CoA + Butyrate → H+ + AMP + PPi + Butyryl-CoA | cytosol | 6.2.1.2, 6.2.1.3 | QQQ90106_1 or QQQ90218_1 or QQQ90768_1 or QQQ90980_1 | -
rxn00947_c0: Palmitate:CoA ligase (AMP-forming) | ATP + CoA + Palmitate → H+ + AMP + PPi + Palmitoyl-CoA | cytosol | 6.2.1.2, 6.2.1.3 | QQQ90106_1 or QQQ90218_1 or QQQ90768_1 or QQQ90980_1 | -
rxn01286_c0: D-Glyceraldehyde:NAD+ oxidoreductase | H2O + NAD + D-Glyceraldehyde → 2 H+ + NADH + Glycerate | cytosol | 1.2.1.3, 1.1.1.70 | QQQ90558_1 | -
rxn01459_c0: 4-Aminobutyraldehyde:NAD+ oxidoreductase | H2O + NADP + 4-Aminobutanal → 2 H+ + NADPH + GABA | cytosol | 1.2.1.3, 1.1.1.70 | QQQ90558_1 | -
rxn01851_c0: 4-aminobutanal:NAD+ 1-oxidoreductase | H2O + NAD + 4-Aminobutanal → 2 H+ + NADH + GABA | cytosol | 1.2.1.3, 1.1.1.70 | QQQ90558_1 | -
rxn01937_c0: Indole-3-acetaldehyde:NAD+ oxidoreductase | H2O + NAD + Indoleacetaldehyde ⇌ 2 H+ + NADH + Indoleacetate | cytosol | 1.2.1.3, 1.1.1.70 | QQQ90558_1 | -
rxn02106_c0: 2-Propyn-1-al:NAD+ oxidoreductase | H2O + NAD + 2-Propyn-1-al ⇌ 2 H+ + NADH + Propynoate | cytosol | 1.2.1.3, 1.1.1.70 | QQQ90558_1 | -
rxn02122_c0: D-Glucuronolactone:NAD+ oxidoreductase | 2 H2O + NAD + Glucurone → 3 H+ + NADH + D-Glucarate | cytosol | 1.2.1.3, 1.1.1.70 | QQQ90558_1 | -
rxn02350_c0: 4-Trimethylammoniobutanal:NAD+ 1-oxidoreductase | H2O + NAD + 4-Trimethylammoniobutanal ⇌ 2 H+ + NADH + gamma-butyrobetaine | cytosol | 1.2.1.3, 1.1.1.70 | QQQ90558_1 | -
rxn02364_c0: 3,4-Dihydroxyphenylacetaldehyde:NAD+ oxidoreductase | H2O + NAD + Protocatechuatealdehyde ⇌ 2 H+ + NADH + Homoprotocatechuate | cytosol | 1.2.1.3, 1.1.1.70 | QQQ90558_1 | -
rxn02729_c0: (S)-Methylmalonate semialdehyde:NAD+ oxidoreductase | H2O + NAD + 3-Oxo-2-methylpropanoate ⇌ 2 H+ + NADH + Methylmalonate | cytosol | 1.2.1.3, 1.1.1.70 | QQQ90558_1 | -
rxn02853_c0: Imidazole acetaldehyde:NAD+ oxidoreductase | H2O + NAD + Imidazole acetaldehyde ⇌ 2 H+ + NADH + 4-Imidazoleacetate | cytosol | 1.2.1.3, 1.1.1.70 | QQQ90558_1 | -
rxn03106_c0: 3alpha,7alpha-Dihydroxy-5beta-cholestan-26-al:NAD+ oxidoreductase | H2O + NAD + 3alpha,7alpha-Dihydroxy-5beta-cholestan-26-al ⇌ 2 H+ + NADH + 3alpha,7alpha-Dihydroxy-5beta-cholestanate | cytosol | 1.2.1.3, 1.1.1.70 | QQQ90558_1 | -
rxn03335_c0: 3,4-Dihydroxymandelaldehyde:NAD+ oxidoreductase | H2O + NAD + 3,4-Dihydroxymandelaldehyde ⇌ 2 H+ + NADH + Dihydroxymandelic acid | cytosol | 1.2.1.3, 1.1.1.70 | QQQ90558_1 | -
rxn03343_c0: 3-Methoxy-4-hydroxyphenylglycolaldehyde:NAD+ oxidoreductase | H2O + NAD + 3-Methoxy-4-hydroxyphenylglycolaldehyde ⇌ 2 H+ + NADH + Vanillylmandelic acid | cytosol | 1.2.1.3, 1.1.1.70 | QQQ90558_1 | -
rxn03354_c0: 5-Hydroxyindoleacetaldehyde:NAD+ oxidoreductase | H2O + NAD + 5-Hydroxyindoleacetaldehyde ⇌ 2 H+ + NADH + 5-Hydroxyindoleacetate | cytosol | 1.2.1.3, 1.1.1.70 | QQQ90558_1 | -
rxn03423_c0: N4-Acetylaminobutanal:NAD+ oxidoreductase | H2O + NAD + N4-Acetylaminobutanal ⇌ 2 H+ + NADH + 4-Acetamidobutanoate | cytosol | 1.2.1.3, 1.1.1.70 | QQQ90558_1 | -
rxn03598_c0: Chloroacetaldehyde:NAD+ oxidoreductase | H2O + NAD + 2-Chloroethanal ⇌ 2 H+ + NADH + Chloroacetic acid | cytosol | 1.2.1.3, 1.1.1.70 | QQQ90558_1 | -
rxn04234_c0: Aldehyde:NAD+ oxidoreductase | H2O + NAD + Perillaldehyde ⇌ 2 H+ + NADH + Perillic acid | cytosol | 1.2.1.3, 1.1.1.70 | QQQ90558_1 | -
rxn05247_c0: FACOAL140(ISO) | ATP + CoA + fa1 → AMP + PPi + fa1coa | cytosol | 6.2.1.2, 6.2.1.3 | QQQ90106_1 or QQQ90218_1 or QQQ90768_1 or QQQ90980_1 | -
rxn05248_c0: FACOAL150(anteiso) | ATP + CoA + fa4 → AMP + PPi + fa4coa | cytosol | 6.2.1.2, 6.2.1.3 | QQQ90106_1 or QQQ90218_1 or QQQ90768_1 or QQQ90980_1 | -
rxn05249_c0: FACOAL150(ISO) | ATP + CoA + fa3 → AMP + PPi + fa3coa | cytosol | 6.2.1.2, 6.2.1.3 | QQQ90106_1 or QQQ90218_1 or QQQ90768_1 or QQQ90980_1 | -
rxn05250_c0: FACOAL160(ISO) | ATP + CoA + fa6 → AMP + PPi + fa6coa | cytosol | 6.2.1.2, 6.2.1.3 | QQQ90106_1 or QQQ90218_1 or QQQ90768_1 or QQQ90980_1 | -
rxn05251_c0: FACOAL170(anteiso) | ATP + CoA + fa12 → AMP + PPi + fa12coa | cytosol | 6.2.1.2, 6.2.1.3 | QQQ90106_1 or QQQ90218_1 or QQQ90768_1 or QQQ90980_1 | -
rxn05252_c0: FACOAL170(ISO) | ATP + CoA + fa11 → AMP + PPi + fa11coa | cytosol | 6.2.1.2, 6.2.1.3 | QQQ90106_1 or QQQ90218_1 or QQQ90768_1 or QQQ90980_1 | -
rxn05736_c0: acyl-coenzyme A ligase | ATP + CoA + Myristic acid → H+ + AMP + PPi + Myristoyl-CoA | cytosol | 6.2.1.2, 6.2.1.3 | QQQ90106_1 or QQQ90218_1 or QQQ90768_1 or QQQ90980_1 | -
rxn08448_c0: fatty-acid-CoA ligase (decanoate transport via vectoral Co-A coupling) | ATP [cytosol] + CoA [cytosol] + H+ [extracellular space] + Decanoate [extracellular space] → 2 H+ [cytosol] + AMP [cytosol] + PPi [cytosol] + Decanoyl-CoA [cytosol] | several | 6.2.1.2, 6.2.1.3 | QQQ90106_1 or QQQ90218_1 or QQQ90768_1 or QQQ90980_1 | -
rxn08449_c0: fatty-acid-CoA ligase (dodecanoate transport via vectoral Co-A coupling) | ATP [cytosol] + CoA [cytosol] + H+ [extracellular space] + ddca [extracellular space] → 2 H+ [cytosol] + AMP [cytosol] + PPi [cytosol] + Lauroyl-CoA [cytosol] | several | 6.2.1.2, 6.2.1.3 | QQQ90106_1 or QQQ90218_1 or QQQ90768_1 or QQQ90980_1 | -
rxn08450_c0: fatty-acid-CoA ligase (tetradecanoate transport via vectoral Co-A coupling) | ATP [cytosol] + CoA [cytosol] + H+ [extracellular space] + Myristic acid [extracellular space] → 2 H+ [cytosol] + AMP [cytosol] + PPi [cytosol] + Myristoyl-CoA [cytosol] | several | 6.2.1.2, 6.2.1.3 | QQQ90106_1 or QQQ90218_1 or QQQ90768_1 or QQQ90980_1 | -
rxn08451_c0: fatty-acid-CoA ligase (tetradecenoate transport via vectoral Co-A coupling) | ATP [cytosol] + CoA [cytosol] + H+ [extracellular space] + tetradecenoate [extracellular space] → H+ [cytosol] + AMP [cytosol] + PPi [cytosol] + Tetradecenoyl-CoA [cytosol] | several | 6.2.1.2, 6.2.1.3 | QQQ90106_1 or QQQ90218_1 or QQQ90768_1 or QQQ90980_1 | -
rxn08452_c0: fatty-acid-CoA ligase (hexadecanoate transport via vectoral Co-A coupling) | ATP [cytosol] + CoA [cytosol] + H+ [extracellular space] + Palmitate [extracellular space] → 2 H+ [cytosol] + AMP [cytosol] + PPi [cytosol] + Palmitoyl-CoA [cytosol] | several | 6.2.1.2, 6.2.1.3 | QQQ90106_1 or QQQ90218_1 or QQQ90768_1 or QQQ90980_1 | -
rxn08453_c0: fatty-acid-CoA ligase (hexadecenoate transport via vectoral Co-A coupling) | ATP [cytosol] + CoA [cytosol] + H+ [extracellular space] + hexadecenoate [extracellular space] → H+ [cytosol] + AMP [cytosol] + PPi [cytosol] + Hexadecenoyl-CoA [cytosol] | several | 6.2.1.2, 6.2.1.3 | QQQ90106_1 or QQQ90218_1 or QQQ90768_1 or QQQ90980_1 | -
rxn08454_c0: fatty-acid-CoA ligase (octadecanoate transport via vectoral Co-A coupling) | ATP [cytosol] + CoA [cytosol] + H+ [extracellular space] + ocdca [extracellular space] → 2 H+ [cytosol] + AMP [cytosol] + PPi [cytosol] + strcoa [cytosol] | several | 6.2.1.2, 6.2.1.3 | QQQ90106_1 or QQQ90218_1 or QQQ90768_1 or QQQ90980_1 | -
rxn08455_c0: fatty-acid-CoA ligase (octadecenoate transport via vectoral Co-A coupling) | ATP [cytosol] + CoA [cytosol] + H+ [extracellular space] + octadecenoate [extracellular space] → H+ [cytosol] + AMP [cytosol] + PPi [cytosol] + Octadecenoyl-CoA [cytosol] | several | 6.2.1.2, 6.2.1.3 | QQQ90106_1 or QQQ90218_1 or QQQ90768_1 or QQQ90980_1 | -
rxn08456_c0: fatty-acid-CoA ligase (hexanoate transport via vectoral Co-A coupling) | ATP [cytosol] + CoA [cytosol] + H+ [extracellular space] + Hexanoate [extracellular space] → 2 H+ [cytosol] + AMP [cytosol] + PPi [cytosol] + Hexanoyl-CoA [cytosol] | several | 6.2.1.2, 6.2.1.3 | QQQ90106_1 or QQQ90218_1 or QQQ90768_1 or QQQ90980_1 | -
rxn08457_c0: fatty-acid-CoA ligase (octanoate transport via vectoral Co-A coupling) | ATP [cytosol] + CoA [cytosol] + H+ [extracellular space] + octanoate [extracellular space] → 2 H+ [cytosol] + AMP [cytosol] + PPi [cytosol] + Octanoyl-CoA [cytosol] | several | 6.2.1.2, 6.2.1.3 | QQQ90106_1 or QQQ90218_1 or QQQ90768_1 or QQQ90980_1 | -
rxn09447_c0: fatty-acid--CoA ligase (octadecynoate) | ATP + CoA + octadecynoate → AMP + PPi + Octadecynoyl-CoA | cytosol | 6.2.1.2, 6.2.1.3 | QQQ90106_1 or QQQ90218_1 or QQQ90768_1 or QQQ90980_1 | -
rxn09449_c0: acyl-coenzyme A ligase | ATP + CoA + ocdca → H+ + AMP + PPi + strcoa | cytosol | 6.2.1.2, 6.2.1.3 | QQQ90106_1 or QQQ90218_1 or QQQ90768_1 or QQQ90980_1 | -
rxn09452_c0: acyl-coenzyme A ligase | ATP + CoA + ddca → H+ + AMP + PPi + Lauroyl-CoA | cytosol | 6.2.1.2, 6.2.1.3 | QQQ90106_1 or QQQ90218_1 or QQQ90768_1 or QQQ90980_1 | -
rxn09453_c0: fatty-acid--CoA ligase (decanoate), peroxisomal | ATP + CoA + Decanoate → H+ + AMP + PPi + Decanoyl-CoA | cytosol | 6.2.1.2, 6.2.1.3 | QQQ90106_1 or QQQ90218_1 or QQQ90768_1 or QQQ90980_1 | -
rxn09975_c0: 1-octanal dehydrogenase (NAD+) | H2O + NAD + octanal ⇌ 2 H+ + NADH + octanoate | cytosol | 1.2.1.3, 1.1.1.70 | QQQ90558_1 | -
rxn09444_c0: octanoyl-CoA ligase | ATP + CoA + octanoate → H+ + AMP + PPi + Octanoyl-CoA | cytosol | 6.2.1.2, 6.2.1.3 | QQQ90106_1 or QQQ90218_1 or QQQ90768_1 or QQQ90980_1 | -
rxn19124_c0: fatty aldehyde dehydrogenase | H2O + NAD + 1-Octanal ⇌ 2 H+ + NADH + octanoate | cytosol | 1.2.1.3, 1.1.1.70 | QQQ90558_1 | -
rxn10019_c0: fatty-acid--CoA ligase (Iso-C16:1) | ATP + CoA + Fatty acid (Iso-C16:1) ⇌ H+ + AMP + PPi + Iso-C16:1 CoA | cytosol | 6.2.1.2, 6.2.1.3 | QQQ90106_1 or QQQ90218_1 or QQQ90768_1 or QQQ90980_1 | -
rxn10020_c0: fatty-acid--CoA ligase (anteiso-C17:1) | ATP + CoA + Fatty acid (Anteiso-C17:1) ⇌ H+ + AMP + PPi + Anteiso-C17:1 CoA | cytosol | 6.2.1.2, 6.2.1.3 | QQQ90106_1 or QQQ90218_1 or QQQ90768_1 or QQQ90980_1 | -
rxn10021_c0: fatty-acid--CoA ligase (Iso-C17:1) | ATP + CoA + Fatty acid (Iso-C17:1) ⇌ H+ + AMP + PPi + Iso-C17:1 CoA | cytosol | 6.2.1.2, 6.2.1.3 | QQQ90106_1 or QQQ90218_1 or QQQ90768_1 or QQQ90980_1 | -
rxn10404_c0: fatty-acid--CoA ligase (Iso-C14:0) | ATP + CoA + fa1 → AMP + PPi + Iso-C14:0 CoA | cytosol | 6.2.1.2, 6.2.1.3 | QQQ90106_1 or QQQ90218_1 or QQQ90768_1 or QQQ90980_1 | -
rxn10405_c0: fatty-acid--CoA ligase (anteiso-C15:0) | ATP + CoA + fa4 → AMP + PPi + Anteiso-C15:0 CoA | cytosol | 6.2.1.2, 6.2.1.3 | QQQ90106_1 or QQQ90218_1 or QQQ90768_1 or QQQ90980_1 | -
rxn10406_c0: fatty-acid--CoA ligase (Iso-C15:0) | ATP + CoA + fa3 → AMP + PPi + Iso-C15:0 CoA | cytosol | 6.2.1.2, 6.2.1.3 | QQQ90106_1 or QQQ90218_1 or QQQ90768_1 or QQQ90980_1 | -
rxn10407_c0: fatty-acid--CoA ligase (Iso-C16:0) | ATP + CoA + fa6 → AMP + PPi + Iso-C16:0 CoA | cytosol | 6.2.1.2, 6.2.1.3 | QQQ90106_1 or QQQ90218_1 or QQQ90768_1 or QQQ90980_1 | -
rxn10409_c0: fatty-acid--CoA ligase (Iso-C17:0) | ATP + CoA + fa11 → AMP + PPi + Iso-C17:0 CoA | cytosol | 6.2.1.2, 6.2.1.3 | QQQ90106_1 or QQQ90218_1 or QQQ90768_1 or QQQ90980_1 | -
rxn12282_c0: acyl coa transferase (c18:1(c9)) | ATP + CoA + Oleate → H+ + AMP + PPi + cis-octadec-9-enoyl-coa | cytosol | 6.2.1.2, 6.2.1.3 | QQQ90106_1 or QQQ90218_1 or QQQ90768_1 or QQQ90980_1 | -
rxn33160_c0: 3-Butyn-1-al:NAD+ oxidoreductase | H2O + NAD + 3-Butyn-1-al ⇌ 2 H+ + NADH + 3-Butynoate | cytosol | 1.2.1.3, 1.1.1.70 | QQQ90558_1 | -
rxn38862_c0: ALDEHYDE DEHYDROGENASE | H2O + NAD + 2-Oxopropanal → Pyruvate + 2 H+ + NADH | cytosol | 1.2.1.3, 1.1.1.70 | QQQ90558_1 | -

Genes: QQQ90558_1, QQQ90106_1, QQQ90218_1, QQQ90768_1, QQQ90980_1